Transport, Outer Membrane in an organism or community that the file does not name
Subsystem of SRR9221893.asm1 (Gibbons-Lab/2021_microbiome_course_data), a genome-scale metabolic model of an organism or community that the file does not name. It holds 33 reactions.
The model file names no subsystems; reactions are grouped by the subsystem or pathway that their identifiers have in BiGG, VMH, KEGG or MetaCyc, so a group may be only a fragment of its pathway.

1. 1,4-alpha-D-glucan transport via diffusion (extracellular to periplasm) irreversible, EC 2.4.1.161
   1,4-alpha-D-glucan [extracellular space] → 1,4-alpha-D-glucan [periplasm]
   MetaNetX MNXR94694

2. 2 5 diketo D gluconate transport via diffusion  extracellular to periplasm
   2,5-diketo-D-gluconate [extracellular space] ⇌ 2,5-diketo-D-gluconate [periplasm]

3. P-aminobenzoyl glutamate transport via diffusion (extracellular to periplasm)
   4-aminobenzoyl-glutamate [extracellular space] ⇌ 4-aminobenzoyl-glutamate [periplasm]

4. Ai2 transport, outer membrane
   (2R,4S)-2-methyl-2,3,3,4-tetrahydroxytetrahydrofuran [extracellular space] ⇌ (2R,4S)-2-methyl-2,3,3,4-tetrahydroxytetrahydrofuran [periplasm]

5. L Alaninylhistidine transport via diffusion  extracellular to periplasm
   L alaninylhistidine [extracellular space] ⇌ L alaninylhistidine [periplasm]

6. L Alaninylleucine transport via diffusion  extracellular to periplasm
   L alaninylleucine [extracellular space] ⇌ L alaninylleucine [periplasm]

7. L Alaninylthreonine transport via diffusion  extracellular to periplasm
   L alaninylthreonine [extracellular space] ⇌ L alaninylthreonine [periplasm]

8. L Alaninyltryptophan transport via diffusion  extracellular to periplasm
   L alaninyltryptophan [extracellular space] ⇌ L alaninyltryptophan [periplasm]

9. Benzoate transport via diffusion (extracellular to periplasm)
   Benzoate [extracellular space] ⇌ Benzoate [periplasm]
   Rhea 32811, 32812; MetaNetX MNXR96370

10. L Carnosine transport via diffusion  extracellular to periplasm
   L-Carnosine [extracellular space] ⇌ L-Carnosine [periplasm]

11. Co transport via diffusion (extracellular to periplasm)
   Carbon monoxide [extracellular space] ⇌ Carbon monoxide [periplasm]
   Genes: none (spontaneous)
   MetaNetX MNXR96863

12. Creatine transport via diffusion  extracellular to periplasm
   Creatine cytosol [extracellular space] ⇌ Creatine cytosol [periplasm]

13. FAD transport, outer membrane
   FAD [periplasm] ⇌ FAD [extracellular space]

14. Ferric-dicitrate transport via ton system (extracellular)
   Fe(III)dicitrate [extracellular space] + H+ [periplasm] → Fe(III)dicitrate [periplasm] + H+ [cytosol]
   MetaNetX MNXR99509

15. Fe-enterobactin transport via ton system (extracellular)
   Fe-enterobactin [extracellular space] + H+ [periplasm] → Fe-enterobactin [periplasm] + H+ [cytosol]
   MetaNetX MNXR99549

16. FMN transport, outer membrane
   FMN C17H19N4O9P [periplasm] ⇌ FMN C17H19N4O9P [extracellular space]

17. L Glycinylglutamine transport via diffusion  extracellular to periplasm
   L glycinylglutamine [extracellular space] ⇌ L glycinylglutamine [periplasm]

18. L Histidinylglycine transport via diffusion  extracellular to periplasm
   L glycinylglutamate [extracellular space] ⇌ L glycinylglutamate [periplasm]

19. L Glycinylglycine transport via diffusion  extracellular to periplasm
   Glycylglycine [extracellular space] ⇌ Glycylglycine [periplasm]

20. L Glycinylmethionine transport via diffusion  extracellular to periplasm
   L Glycinylmethionine [extracellular space] ⇌ L Glycinylmethionine [periplasm]

21. L GlyPhe transport via diffusion  extracellular to periplasm
   Glycylphenylalanine [extracellular space] ⇌ Glycylphenylalanine [periplasm]

22. L Glycinylserine transport via diffusion  extracellular to periplasm
   L glycinylserine [extracellular space] ⇌ L glycinylserine [periplasm]

23. Bicarbonate transport via diffusion (extracellular to periplasm)
   Bicarbonate [extracellular space] ⇌ Bicarbonate [periplasm]
   Rhea 28695, 28696; MetaNetX MNXR100484

24. L Histidinylglycine transport via diffusion  extracellular to periplasm
   L histidinylglycine [extracellular space] ⇌ L histidinylglycine [periplasm]

25. L Histidinylhistidine transport via diffusion  extracellular to periplasm
   L histidinylhistidine [extracellular space] ⇌ L histidinylhistidine [periplasm]

26. Indole 3 acetate transport  exterior
   Indole 3 acetate [periplasm] ⇌ Indole 3 acetate [extracellular space]

27. Leucylleucine transport via diffusion  extracellular to periplasm
   Leucylleucine [extracellular space] ⇌ Leucylleucine [periplasm]

28. MaltoseMaltotriose transport via diffusion (extracellular to periplasm) irreversible
   Maltose [extracellular space] → Maltose [periplasm]
   Rhea 33171, 33172; MetaNetX MNXR101364

29. Cytosine transport in via diffusion
   5-Methylcytosine [extracellular space] ⇌ 5-Methylcytosine [periplasm]

30. Nitrogen exchange, diffusion (extra-organism to periplasm)
   Nitrogen [extracellular space] ⇌ Nitrogen [periplasm]
   MetaNetX MNXR101799

31. Salmochelin S4 Fe III transport via ton system extracellular
   H+ [periplasm] + Salmochelin-S4-Fe-III [extracellular space] → H+ [cytosol] + Salmochelin-S4-Fe-III [periplasm]
   MetaNetX MNXR104258

32. Trinitrotoluene transport via diffusion  extracellular to periplasm  irreversible
   2 4 6 Trinitrotoluene [extracellular space] → 2 4 6 Trinitrotoluene [periplasm]

33. Uridine transport via diffusion (extracellular to periplasm)
   Uridine [extracellular space] ⇌ Uridine [periplasm]
   MetaNetX MNXR105165